One subsystem of AGORA 1.03 Bacillus altitudinis 41KF2b, a genome-scale metabolic model of Bacillus altitudinis 41KF2b: 3 reactions and 1 gene.

1. Myo-Inositol 1-Phosphatase, EC 3.1.3.25
   H2O + 1D-myo-inositol 1-phosphate(2-) -> myo-inositol + phosphate  (cytosol)
   Genes: g.239788.CDS.798

2. Myo-Inositol 3-Phosphatase, EC 3.1.3.25
   H2O + 1D-myo-inositol 3-phosphate(2-) -> myo-inositol + phosphate  (cytosol)
   Genes: g.239788.CDS.798

3. Myo-Inositol 4-Phosphatase, EC 3.1.3.25
   H2O + 1D-myo-inositol 4-phosphate(2-) -> myo-inositol + phosphate  (cytosol)
   Genes: g.239788.CDS.798

Subsystem: Inositol phosphate metabolism